One subsystem of AGORA2 Lactobacillus paracasei M36, a genome-scale metabolic model of Lactobacillus paracasei M36, version 2.01: 4 reactions and 7 genes.
Reactions are grouped by the subsystem they have in other AGORA2 strains.

reaction | equation | compartment | EC | gene rule | PMID
Ferroxidase | 4 Fe2+ + 4 H+ + O2 → 4 Fe3+ + 2 H2O | cytoplasm | 1.16.3.1 | LCAM36_RS11170 or LCAM36_RS13985 or LCAM36_RS11195 | -
GTP diphosphokinase | ATP + GTP → AMP + Guanosine 3-diphosphate 5-triphosphate + H+ | cytoplasm | 2.7.6.5 | LCAM36_RS06160 or WP_003587489.1 or LCAM36_RS09485 | -
Riboflavin Kinase | ATP + Riboflavin → ADP + FMN + H+ | cytoplasm | 2.7.1.26 | 1051657.3.1875_17_19.peg | -
FMN Adenylyltransferase | ATP + FMN + H+ → FAD + Diphosphate | cytoplasm | 2.7.7.2 | 1051657.3.1875_17_19.peg | -

Subsystem: Vitamin B2 metabolism